Reactions with no subsystem in an organism or community that the file does not name
Subsystem of Putida_base (Unsaif/metabolic_modelling_advancements), a genome-scale metabolic model of an organism or community that the file does not name. It holds 20 reactions and 19 genes.

1. Alcohol dehydrogenase (propanol) (ALCD3), EC 1.1.1.202
   NAD+ + 1-Propanol <=> H+ + NADH + Propanal  (cytosol)
   Genes: NP_744826.1 or NP_744947.1

2. Arsenate reductase (thioredoxin) (ASR2), EC 1.20.4.4
   Arsenate + Reduced thioredoxin => Arsenite + H2O + Oxidized thioredoxin  (cytosol)
   Genes: NP_744081.1

3. 4 carboxymuconolactone decarboxylase (CMLDC), EC 4.1.1.44
   4-Carboxymuconolactone => CO2 + H+ + 5-Oxo-4,5-dihydrofuran-2-acetate  (cytosol)
   Genes: NP_744570.1

4. CYSS2, EC 2.5.1.47
   O-Acetyl-L-serine + Thiosulfate => Acetate + S-Sulfo-L-cysteine  (cytosol)
   Genes: NP_743811.1

5. Cysteine transaminase irreversible (CYSTAi), EC 2.6.1.3
   L-Glutamate + Mercaptopyruvate => 2-Oxoglutarate + L-Cysteine  (cytosol)
   Genes: NP_746314.1

6. Cysteine lyase (nadph) (CYSLY3)
   L-Cysteine + H+ + NADPH => L-Alanine + Hydrogen sulfide + NADP+  (cytosol)
   Genes: NP_746331.1

7. Biomass reaction (Growth)
   0.000215957 10-Formyltetrahydrofolate + 0.497466 L-Alanine + 0.000215957 S-Adenosyl-L-methionine + 0.286451 L-Arginine + 0.233442 L-Asparagine + 0.233442 L-Aspartate + 52.4155 ATP + 0.00504062 Calcium + 0.00504062 Chloride + 0.000557809 CoA + 9.68419e-05 Co2+ + 0.129292 CTP + 0.000686609 Cu2+ + 0.0886878 L-Cysteine + 0.0253397 DATP + 0.0261638 DCTP + 0.0261638 DGTP + 0.0253397 DTTP + 0.000215957 FAD + 0.00650293 Fe2+ + 0.00756142 Fe3+ + 0.254849 L-Glutamine + 0.254849 L-Glutamate + 0.59329 Glycine + 0.208303 GTP + 47.0666 H2O + 0.0917461 L-Histidine + 0.281354 L-Isoleucine + 0.189029 Potassium + 0.436303 L-Leucine + 0.332324 L-Lysine + 0.148832 L-Methionine + 0.00840103 Magnesium + 0.000215957 5,10-Methylenetetrahydrofolate + 0.000669178 Mn2+ + 9.68419e-05 Menaquinol 8 + 0.00177318 NAD+ + 0.000432883 NADP+ + 0.179414 L-Phenylalanine + 0.214074 L-Proline + 0.000215957 Pyridoxal 5'-phosphate + 0.000215957 Riboflavin + 0.208977 L-Serine + 0.004201 Sulfate + 0.000215957 5,6,7,8-Tetrahydrofolate + 0.000215957 Thiamine diphosphate + 0.245675 L-Threonine + 0.0550478 L-Tryptophan + 0.133541 L-Tyrosine + 0.0968419 Undecaprenyl-diphospho-N-acetylmuramoyl-(N-acetylglucosamine)-L-ala-D-glu-meso-2,6-diaminopimeloyl-D-ala-D-ala + 0.139553 UTP + 0.409798 L-Valine + 0.000330231 Zinc => 52.2462 ADP + 52.2462 H+ + 52.242 Phosphate + 0.749462 Diphosphate  (cytosol)

8. Cystathionine b synthase (CYSTS_2)
   L-Homocysteine + L-Serine => H2O + L Cystathionine  (cytosol)
   Genes: NP_743274.1

9. Cystathionine g lyase (CYSTGL_1)
   H2O + L Cystathionine => 2-Oxobutanoate + L-Cysteine + Ammonium  (cytosol)

10. Flavodoxin reductase (NADPH) (FLDR), EC 1.19.1.1, 1.19.1.
   H+ + NADPH + Flavodoxin (oxidized) - obsolete => NADP+ + Flavodoxin (reduced) - obsolete  (cytosol)
   Genes: (NP_742845.1 and NP_744781.1) or (NP_743581.1 and NP_744781.1)

11. Ferredoxin : nadp reductase (FRNDPR2r_1)
   H+ + NADH + 2 NADP+ + Ferredoxin (reduced form 4:2) => NAD+ + 2 NADPH + Ferredoxin (oxidized form 4:2)  (cytosol)
   Genes: NP_746164.1

12. Glutaredoxin reductase (GRXR), EC 1.8.4.2
   Glutaredoxin (oxidized) + 2 Reduced glutathione => Glutaredoxin (reduced) + Oxidized glutathione  (cytosol)
   Genes: NP_743242.1 or NP_747155.1

13. 3-ketoacyl-CoA thiolase (KAT2), EC 2.3.1.9
   3-Oxohexanoyl-CoA + CoA => Acetyl-CoA + Butanoyl-CoA  (cytosol)
   Genes: NP_742745.1 or NP_744286.1 or NP_744364.1

14. Hydroxymethylglutaryl CoA synthase (ir) (HMGCOASi), EC 2.3.3.10
   Acetoacetyl-CoA + Acetyl-CoA + H2O => CoA + H+ + Hydroxymethylglutaryl CoA  (cytosol)

15. 3-ketoacyl-CoA thiolase (KAT3), EC 2.3.1.9
   3-Oxooctanoyl-CoA + CoA => Acetyl-CoA + Hexanoyl-CoA (n-C6:0CoA)  (cytosol)
   Genes: NP_742745.1 or NP_744286.1

16. 3-ketoacyl-CoA thiolase (KAT4), EC 2.3.1.9
   3-Oxodecanoyl-CoA + CoA => Acetyl-CoA + Octanoyl-CoA (n-C8:0CoA)  (cytosol)
   Genes: NP_742745.1 or NP_744286.1

17. 3-ketoacyl-CoA thiolase (KAT5), EC 2.3.1.9
   3-Oxododecanoyl-CoA + CoA => Acetyl-CoA + Decanoyl-CoA (n-C10:0CoA)  (cytosol)
   Genes: NP_742745.1 or NP_744286.1

18. 3-ketoacyl-CoA thiolase (KAT6), EC 2.3.1.9
   3-Oxotetradecanoyl-CoA + CoA => Acetyl-CoA + Dodecanoyl-CoA (n-C12:0CoA)  (cytosol)
   Genes: NP_742745.1 or NP_744286.1

19. 3-ketoacyl-CoA thiolase (KAT7), EC 2.3.1.9
   3-Oxohexadecanoyl-CoA + CoA => Acetyl-CoA + Tetradecanoyl-CoA (n-C14:0CoA)  (cytosol)
   Genes: NP_742745.1 or NP_744286.1

20. NADH oxidase (NOX), EC 1.6.3.3
   H+ + NADH + O2 => Hydrogen peroxide + NAD+  (cytosol)
   Genes: NP_745054.1 and NP_746567.1